One subsystem of AGORA2 Enterococcus faecium Com12, a genome-scale metabolic model of Enterococcus faecium Com12, version 2.01: 12 reactions and 16 genes.

reaction | equation | compartment | EC | gene rule | PMID
UDP-apiose:apigenin 7-O-beta-D-glucoside 2-O-beta-D-apiofuranosyltransferase | Apigenin 7-O-beta-D-glucoside + UDP-apiose <=> Apigenin 7-O-[beta-D-apiosyl-(1->2)-beta-D-glucoside] + H+ + UDP | cytosol | - | EFVG_RS11940 | -
arabinotriose arabinosidase | Arabinotriose + 2 H2O => 3 L-arabinose | extracellular space | 3.2.1.55 | WP_002320376.1 or EFVG_RS13640 or EFVG_RS13615 | -
ATP:L-arabinose 1-phosphotransferase | L-arabinose + ATP <=> ADP + beta-L-Arabinose 1-phosphate | cytosol | - | WP_002313985.1 or EFVG_RS11990 | -
Digalacturonate hydrolase | Digalacturonate + H2O <=> 2 D-Galacturonate | cytosol | - | WP_002314029.1 or EFVG_RS12530 | -
a-galactosidase (melibiose) | H2O + Melibiose => D-Galactose + D-glucose | cytosol | 3.2.1.22 | WP_002292032.1 or EFVG_RS16685 or WP_002314387.1 or EFVG_RS08120 | -
a-galactosidase (stachyose) | H2O + Stachyose <=> D-Galactose + Raffinose | cytosol | 3.2.1.22 | EFVG_RS08120 or WP_002292032.1 or EFVG_RS16685 or WP_002314387.1 | -
Raffinose galactohydrolase | H2O + Raffinose => D-Galactose + Sucrose | cytosol | 3.2.1.22 | WP_002314387.1 or EFVG_RS16685 or WP_002292032.1 or EFVG_RS08120 | -
sucrose hydrolyzing enzyme | H2O + Sucrose => D-Fructose + D-glucose | cytosol | 3.2.1.26 | WP_002306719.1 or (WP_002314462.1 or EFVG_RS17270) | -
Beta-2-1 fructan degradation, extracellular | 2 H2O + Kestose (2 fru, 1 glc inulin-type fructo-oligosaccharide) => 2 D-Fructose + D-glucose | extracellular space | 3.2.1.65 | - | -
Beta-2-1 fructan degradation, extracellular | 4 H2O + Kestopentaose (4 fru, 1 glc inulin-type fructo-oligosaccharide) => 4 D-Fructose + D-glucose | extracellular space | 3.2.1.65 | - | -
Beta-2-1 fructan degradation, extracellular | 3 H2O + Kestotetraose (3 fru, 1 glc inulin-type fructo-oligosaccharide) => 3 D-Fructose + D-glucose | extracellular space | 3.2.1.65 | - | -
Vicianin hydrolase | Benzaldehyde cyanohydrin + Vicianose <=> H2O + (R)-Vicianin | cytosol | - | EFVG_RS07745 | -

Genes: EFVG_RS11940, WP_002320376.1, EFVG_RS13640, EFVG_RS13615, WP_002313985.1, EFVG_RS11990, WP_002314029.1, EFVG_RS12530, WP_002292032.1, EFVG_RS16685, WP_002314387.1, EFVG_RS08120, WP_002306719.1, WP_002314462.1, EFVG_RS17270, EFVG_RS07745

Subsystem: Plant polysaccharide degradation